# Teichoic acid biosynthesis - Bartonella sp. A1379B
KEGG pathway bara00552
Organism: Bartonella sp. A1379B (Prokaryotes > Bacteria > Alphaproteobacteria > Bartonella)
Derived from the reference map by orthology, which does not show that the pathway is active here.
Class: Metabolism > Glycan biosynthesis and metabolism

Teichoic acids (TAs) are a class of cell surface glycopolymers found in the cell wall of Gram-positive bacteria. They are anionic polymers consisting of glycerol phosphate (GroP) or ribitol phosphate (RboP) repeat units linked by phosphodiester bonds. There are two types of teichoic acids: wall teichoic acid (WTA), which is attached to peptidoglycan by a disaccharide linkage unit, and lipoteichoic acid (LTA), which is attached to the plasma membrane by the Glc-DAG anchor. The repat units of both WTA and LTA may further be modified by glycosyl residues and/or D-alanine esters, generating structural variations.

Reactions
  di-trans,poly-cis-Undecaprenyl diphosphate => di-trans,poly-cis-Undecaprenyl phosphate. di-trans,poly-cis-Undecaprenyl diphosphate + H2O <=> di-trans,poly-cis-Undecaprenyl phosphate + Orthophosphate (R05627, EC 3.6.1.27). Catalysed by undecaprenyl-diphosphatase: BA1379B_007200.
